Skeletal Muscle ['T3(81363)'] (ACabbia/tissueModels-distance): Transport, Peroxisomal
Organism: an organism or community that the file does not name
83 reactions and 9 genes.
The model file names no subsystems; reactions are grouped by the subsystem or pathway that their identifiers have in BiGG, VMH, KEGG or MetaCyc, so a group may be only a fragment of its pathway.

1. acetoacetate intracellular transport unknown mechanism
   acetoacetate [cytoplasm] ⇌ acetoacetate [peroxisome]

2. acetaldehyde peroxisomal diffusion
   acetaldehyde [peroxisome] ⇌ acetaldehyde [cytoplasm]

3. fatty acid intracellular transport
   (7Z,10Z,13Z,16Z)-docosatetraenoyl-CoA(4-) [cytoplasm] ⇌ (7Z,10Z,13Z,16Z)-docosatetraenoyl-CoA(4-) [peroxisome]

4. AKG transporter, peroxisome
   2-oxoglutarate(2-) [cytoplasm] ⇌ 2-oxoglutarate(2-) [peroxisome]

5. Active transport
   2-oxoglutarate(2-) [cytoplasm] + isocitrate(3-) [peroxisome] ⇌ 2-oxoglutarate(2-) [peroxisome] + isocitrate(3-) [cytoplasm]

6. fatty acid intracellular transport
   icosanoyl-CoA [cytoplasm] ⇌ icosanoyl-CoA [peroxisome]

7. fatty acid intracellular transport
   arachidonoyl-CoA(4-) [cytoplasm] ⇌ arachidonoyl-CoA(4-) [peroxisome]

8. fatty acid intracellular transport
   docosahexaenoyl-CoA(4-) [cytoplasm] ⇌ docosahexaenoyl-CoA(4-) [peroxisome]

9. fatty acid intracellular transport
   (7Z,10Z,13Z,16Z,19Z)-docosapentaenoyl-CoA(4-) [cytoplasm] ⇌ (7Z,10Z,13Z,16Z,19Z)-docosapentaenoyl-CoA(4-) [peroxisome]

10. CO2 peroxisomal transport
   carbon dioxide [cytoplasm] ⇌ carbon dioxide [peroxisome]

11. coenzyme A transport, peroxisomal
   coenzyme A(4-) [cytoplasm] ⇌ coenzyme A(4-) [peroxisome]

12. esterification of butyrylcoa to butyrylcarnitine for transport
   butyryl-CoA(4-) + (R)-carnitine ⇌ O-butanoylcarnitine + coenzyme A(4-)  (peroxisome)
   Genes: HGNC:2366

13. transport of bytyrylcarnitine from peroxisomes
   O-butanoylcarnitine [peroxisome] ⇌ O-butanoylcarnitine [cytoplasm]
   Genes: HGNC:1421

14. esterification of of hexanoylcoa for transport  into cytosol
   (R)-carnitine + hexanoyl-CoA(4-) ⇌ O-hexanoylcarnitine + coenzyme A(4-)  (peroxisome)
   Genes: HGNC:2366

15. transport of hexanoylcarnitine into cytosol
   O-hexanoylcarnitine [peroxisome] ⇌ O-hexanoylcarnitine [cytoplasm]
   Genes: HGNC:1421

16. carnitine transport peroxisome to mitochondria
   O-(4,8-dimethylnonanoyl)carnitine [peroxisome] ⇌ O-(4,8-dimethylnonanoyl)carnitine [mitochondrion]

17. fatty acid intracellular transport
   docosa-4,7,10,13,16-pentaenoyl coenzyme A [cytoplasm] ⇌ docosa-4,7,10,13,16-pentaenoyl coenzyme A [peroxisome]

18. lipid, flip-flop intracellular transport
   3alpha,7alpha-dihydroxy-5beta-cholestan-26-oic acid [mitochondrion] ⇌ 3alpha,7alpha-dihydroxy-5beta-cholestan-26-oic acid [peroxisome]

19. ethanol reversible peroxisomal transport
   ethanol [cytoplasm] ⇌ ethanol [peroxisome]

20. FADH2 transporter, peroxisomal
   FADH2(2-) [cytoplasm] ⇌ FADH2(2-) [peroxisome]

21. FAD transporter, peroxisomal
   FAD [cytoplasm] ⇌ FAD [peroxisome]

22. formyl coa transport
   formyl-CoA(4-) [peroxisome] ⇌ formyl-CoA(4-) [cytoplasm]

23. lipid, flip-flop intracellular transport
   2-trans,6-trans-farnesyl diphosphate(3-) [peroxisome] ⇌ 2-trans,6-trans-farnesyl diphosphate(3-) [cytoplasm]

24. lipid, flip-flop intracellular transport
   2-trans,6-trans-farnesyl diphosphate(3-) [peroxisome] ⇌ 2-trans,6-trans-farnesyl diphosphate(3-) [endoplasmic reticulum]

25. glyoxylate transport, peroxisomal
   glyoxylate [cytoplasm] ⇌ glyoxylate [peroxisome]

26. glycolate transport into peroxisome
   glycolate [cytoplasm] → glycolate [peroxisome]

27. glycine passive transport to peroxisome
   glycine [cytoplasm] ⇌ glycine [peroxisome]

28. hydrogen peroxide peroxisomal transport via diffusion
   hydrogen peroxide [cytoplasm] ⇌ hydrogen peroxide [peroxisome]

29. H2O transport, peroxisomal
   water [cytoplasm] ⇌ water [peroxisome]

30. hdd2coa intracellular transport
   (E)-hexadec-2-enoyl-CoA(4-) [cytoplasm] ⇌ (E)-hexadec-2-enoyl-CoA(4-) [peroxisome]

31. fatty acid intracellular transport
   hexacosanoyl-CoA(4-) [cytoplasm] ⇌ hexacosanoyl-CoA(4-) [peroxisome]

32. Hydroxymethylglutaryl-CoA reversible peroxisomal transport
   (3S)-3-hydroxy-3-methylglutaryl-CoA [cytoplasm] ⇌ (3S)-3-hydroxy-3-methylglutaryl-CoA [peroxisome]

33. hydroxypyruate transport, peroxisomal
   3-hydroxypyruvate [cytoplasm] ⇌ 3-hydroxypyruvate [peroxisome]

34. H transporter, peroxisome
   proton [cytoplasm] ⇌ proton [peroxisome]

35. Isopentenyl diphosphate transport (peroxisome)
   isopentenyl diphosphate(3-) [peroxisome] ⇌ isopentenyl diphosphate(3-) [cytoplasm]

36. fatty acid intracellular transport
   tetracosanoyl-CoA(4-) [cytoplasm] ⇌ tetracosanoyl-CoA(4-) [peroxisome]

37. NADPH transporter, peroxisome
   NADPH(4-) [cytoplasm] → NADPH(4-) [peroxisome]

38. NADP transporter, peroxisome
   NADP(3-) [peroxisome] → NADP(3-) [cytoplasm]

39. sodium transport via diffusion (perioxisome)
   sodium(1+) [cytoplasm] ⇌ sodium(1+) [peroxisome]

40. ammonia peroxisomal transport
   ammonium [cytoplasm] ⇌ ammonium [peroxisome]

41. fatty acid intracellular transport
   (15Z)-tetracosenoyl-CoA(4-) [cytoplasm] ⇌ (15Z)-tetracosenoyl-CoA(4-) [peroxisome]

42. superoxide anion transport via diffusion (peroxisome)
   superoxide [cytoplasm] ⇌ superoxide [peroxisome]

43. O2  transport, peroxisomal
   dioxygen [cytoplasm] ⇌ dioxygen [peroxisome]

44. fatty acid intracellular transport
   octanoyl-CoA(4-) [cytoplasm] ⇌ octanoyl-CoA(4-) [peroxisome]

45. fatty acid intracellular transport
   oleoyl-CoA(4-) [cytoplasm] ⇌ oleoyl-CoA(4-) [peroxisome]

46. Diphosphate transporter, peroxisome
   diphosphate(3-) [cytoplasm] ⇌ diphosphate(3-) [peroxisome]

47. pristanal peroxisomal transport
   Pristanal c [peroxisome] ⇌ Pristanal c [cytoplasm]

48. prist peroxisomal transport
   pristanic acid [peroxisome] ⇌ pristanic acid [cytoplasm]

49. Sterol carrier protein 2
   phytanoyl-CoA(4-) [cytoplasm] ⇌ phytanoyl-CoA(4-) [peroxisome]
   Genes: HGNC:10606

50. Sterol carrier protein 2
   4,8 dimethylnonanoyl-CoA [cytoplasm] ⇌ 4,8 dimethylnonanoyl-CoA [peroxisome]
   Genes: HGNC:10606

51. L-serine transport, peroxisomal
   L-serine [cytoplasm] ⇌ L-serine [peroxisome]

52. bile acid intracellular transport
   taurocholate [peroxisome] ⇌ taurocholate [cytoplasm]

53. fatty acid intracellular transport
   (6Z,9Z,12Z,15Z,18Z,21Z)-tetracosahexaenoyl-CoA(4-) [cytoplasm] ⇌ (6Z,9Z,12Z,15Z,18Z,21Z)-tetracosahexaenoyl-CoA(4-) [peroxisome]

54. fatty acid intracellular transport
   (6Z,9Z,12Z,15Z,18Z)-tetracosapentaenoyl-CoA [cytoplasm] ⇌ (6Z,9Z,12Z,15Z,18Z)-tetracosapentaenoyl-CoA [peroxisome]

55. fatty acid intracellular transport
   (6Z,9Z,12Z,15Z,18Z)-tetracosapentaenoyl-CoA(4-) [cytoplasm] ⇌ (6Z,9Z,12Z,15Z,18Z)-tetracosapentaenoyl-CoA(4-) [peroxisome]

56. lipid, flip-flop intracellular transport
   3alpha,7alpha,12alpha-trihydroxy-5beta-cholestan-26-oic acid [mitochondrion] ⇌ 3alpha,7alpha,12alpha-trihydroxy-5beta-cholestan-26-oic acid [peroxisome]

57. fatty acid intracellular transport
   (5Z,8Z,11Z,14Z,17Z)-icosapentaenoyl-CoA(4-) [cytoplasm] ⇌ (5Z,8Z,11Z,14Z,17Z)-icosapentaenoyl-CoA(4-) [peroxisome]

58. Neurotransmitter:Sodium Symporter (NSS) TCDB:2.A.22.3.3
   taurine [cytoplasm] → taurine [peroxisome]
   Genes: HGNC:11052

59. MCT 1 Transport reaction
   (R)-mevalonate [cytoplasm] ⇌ (R)-mevalonate [peroxisome]
   Genes: HGNC:10922

60. Postulated transport reaction
   choloyl-CoA(4-) [peroxisome] ⇌ choloyl-CoA(4-) [cytoplasm]

61. Postulated transport reaction
   ATP(4-) [endoplasmic reticulum] + 3alpha,7alpha-dihydroxy-5beta-cholestan-26-oyl-CoA [endoplasmic reticulum] + water [endoplasmic reticulum] → ADP(3-) [endoplasmic reticulum] + 3alpha,7alpha-dihydroxy-5beta-cholestan-26-oyl-CoA [peroxisome] + proton [endoplasmic reticulum] + hydrogenphosphate [endoplasmic reticulum]

62. Postulated transport reaction
   ATP(4-) [endoplasmic reticulum] + (25R)-3alpha,7alpha,12alpha-trihydroxy-5beta-cholestan-26-oyl-CoA(4-) [endoplasmic reticulum] + water [endoplasmic reticulum] → ADP(3-) [endoplasmic reticulum] + (25R)-3alpha,7alpha,12alpha-trihydroxy-5beta-cholestan-26-oyl-CoA(4-) [peroxisome] + proton [endoplasmic reticulum] + hydrogenphosphate [endoplasmic reticulum]

63. Postulated transport reaction
   chenodeoxycholoyl-CoA [peroxisome] ⇌ chenodeoxycholoyl-CoA [cytoplasm]

64. Postulated transport reaction
   propionyl-CoA(4-) [cytoplasm] ⇌ propionyl-CoA(4-) [peroxisome]

65. ATP-binding Cassette (ABC) TCDB:3.A.1.203.3
   ATP(4-) [cytoplasm] + water [cytoplasm] + linoleoyl-CoA [cytoplasm] → ADP(3-) [cytoplasm] + proton [cytoplasm] + linoleoyl-CoA [peroxisome] + hydrogenphosphate [cytoplasm]
   Genes: HGNC:61

66. Major Facilitator(MFS) TCDB:2.A.1.13.1
   proton [peroxisome] + (S)-lactate [peroxisome] ⇌ proton [cytoplasm] + (S)-lactate [cytoplasm]
   Genes: HGNC:10922

67. ATP-binding Cassette (ABC) TCDB:3.A.1.203.1
   ATP(4-) [cytoplasm] + water [cytoplasm] + 3alpha,7alpha,12alpha-trihydroxy-5beta-cholestan-26-oic acid [cytoplasm] → ADP(3-) [cytoplasm] + proton [cytoplasm] + hydrogenphosphate [cytoplasm] + 3alpha,7alpha,12alpha-trihydroxy-5beta-cholestan-26-oic acid [peroxisome]
   Genes: HGNC:67

68. ATP-binding Cassette (ABC) TCDB:3.A.1.203.1
   ATP(4-) [cytoplasm] + 3alpha,7alpha-dihydroxy-5beta-cholestan-26-oic acid [cytoplasm] + water [cytoplasm] → ADP(3-) [cytoplasm] + 3alpha,7alpha-dihydroxy-5beta-cholestan-26-oic acid [peroxisome] + proton [cytoplasm] + hydrogenphosphate [cytoplasm]
   Genes: HGNC:67

69. transport of dimethylnonanoylcarnitine from peroxisomes to cytosol
   O-(4,8-dimethylnonanoyl)carnitine [peroxisome] ⇌ O-(4,8-dimethylnonanoyl)carnitine [cytoplasm]
   Genes: HGNC:1421

70. transport of 13-docosenoylcoa into peroxisomes
   ATP(4-) [cytoplasm] + 13-docosenoylcoa [cytoplasm] + water [cytoplasm] → ADP(3-) [cytoplasm] + 13-docosenoylcoa [peroxisome] + proton [cytoplasm] + hydrogenphosphate [cytoplasm]
   Genes: HGNC:61 and HGNC:66

71. transport of behenoylcoa into peroxisomes
   ATP(4-) [cytoplasm] + behenoyl-CoA(4-) [cytoplasm] + water [cytoplasm] → ADP(3-) [cytoplasm] + behenoyl-CoA(4-) [peroxisome] + proton [cytoplasm] + hydrogenphosphate [cytoplasm]
   Genes: HGNC:61 and HGNC:66

72. transport of phytanoylcoa from cytosol to peroxisomes.
   ATP(4-) [cytoplasm] + water [cytoplasm] + phytanoyl-CoA(4-) [cytoplasm] → ADP(3-) [cytoplasm] + proton [cytoplasm] + phytanoyl-CoA(4-) [peroxisome] + hydrogenphosphate [cytoplasm]
   Genes: HGNC:67

73. transport of Stearoyl-CoA from cytosol to peroxisomes
   ATP(4-) [cytoplasm] + water [cytoplasm] + stearoyl-CoA(4-) [cytoplasm] → ADP(3-) [cytoplasm] + proton [cytoplasm] + hydrogenphosphate [cytoplasm] + stearoyl-CoA(4-) [peroxisome]
   Genes: HGNC:61

74. transport of stearidonylcoa into peroxisomes.
   ATP(4-) [cytoplasm] + water [cytoplasm] + (6Z,9Z,12Z,15Z)-octadecatetraenoyl-CoA(4-) [cytoplasm] → ADP(3-) [cytoplasm] + proton [cytoplasm] + hydrogenphosphate [cytoplasm] + (6Z,9Z,12Z,15Z)-octadecatetraenoyl-CoA(4-) [peroxisome]
   Genes: HGNC:61

75. Lactate transport
   (S)-lactate [peroxisome] → (S)-lactate [cytoplasm]

76. carnitine-propcarnitine carrier, peroxisomal
   (R)-carnitine [cytoplasm] + O-propanoylcarnitine [peroxisome] → (R)-carnitine [peroxisome] + O-propanoylcarnitine [cytoplasm]

77. Facilitated diffusion
   O-malonylcarnitine [cytoplasm] + (R)-carnitine [peroxisome] → O-malonylcarnitine [peroxisome] + (R)-carnitine [cytoplasm]

78. carnitine-acetylcarnitine carrier, peroxisomal
   O-acetyl-L-carnitine [peroxisome] + (R)-carnitine [cytoplasm] → O-acetyl-L-carnitine [cytoplasm] + (R)-carnitine [peroxisome]
   Genes: HGNC:2342

79. COT Facilitated diffusion
   O-octanoyl-L-carnitine [peroxisome] + (R)-carnitine [cytoplasm] → O-octanoyl-L-carnitine [cytoplasm] + (R)-carnitine [peroxisome]
   Genes: HGNC:2366

80. Facilitated diffusion
   (R)-carnitine [cytoplasm] + O-linoelaidylcarnitine [peroxisome] → (R)-carnitine [peroxisome] + O-linoelaidylcarnitine [cytoplasm]

81. Facilitated diffusion
   C20:4 carnitine [endoplasmic reticulum] + (R)-carnitine [cytoplasm] ⇌ C20:4 carnitine [cytoplasm] + (R)-carnitine [endoplasmic reticulum]

82. pristcoa peroxisomal transport
   pristanoyl-CoA [peroxisome] ⇌ pristanoyl-CoA [cytoplasm]

83. transport of pristanoylcoa from cytosol to peroxisomes.
   ATP(4-) [cytoplasm] + water [cytoplasm] + pristanoyl-CoA [cytoplasm] → ADP(3-) [cytoplasm] + proton [cytoplasm] + hydrogenphosphate [cytoplasm] + pristanoyl-CoA [peroxisome]
   Genes: HGNC:67